Cysteine and methionine metabolism - Citrobacter sp. TBCP-5362
KEGG pathway ciq00270
Organism: Citrobacter sp. TBCP-5362 (Prokaryotes > Bacteria > Enterobacteria > Citrobacter)
Genes are placed on KEGG's reference pathway by orthology. The organism may not use every step.
Only part of this genome's gene assignments is listed here.
Class: Metabolism > Amino acid metabolism

Methionine biosynthesis, aspartate => homoserine => methionine (module M00017, complete in this genome):
(1) L-Aspartate => 4-Phospho-L-aspartate. ATP + L-Aspartate <=> ADP + 4-Phospho-L-aspartate (R00480, EC 2.7.2.4). Catalysed by aspartate kinase: lysC (FD428_20170); bifunctional aspartokinase / homoserine dehydrogenase 1: thrA (FD428_18230).
(2) 4-Phospho-L-aspartate => L-Aspartate 4-semialdehyde. L-Aspartate 4-semialdehyde + Orthophosphate + NADP+ <=> 4-Phospho-L-aspartate + NADPH + H+ (R02291, EC 1.2.1.11). Catalysed by aspartate-semialdehyde dehydrogenase: asd (FD428_01465).
(3) L-Aspartate 4-semialdehyde <=> L-Homoserine. L-Homoserine + NAD+ <=> L-Aspartate 4-semialdehyde + NADH + H+ (R01773, EC 1.1.1.3). Catalysed by bifunctional aspartokinase / homoserine dehydrogenase 1: thrA. Alternatively: L-Homoserine + NADP+ <=> L-Aspartate 4-semialdehyde + NADPH + H+ (R01775, EC 1.1.1.3). Catalysed by bifunctional aspartokinase / homoserine dehydrogenase 1: thrA.
(4) L-Homoserine <=> O-Succinyl-L-homoserine. Succinyl-CoA + L-Homoserine <=> CoA + O-Succinyl-L-homoserine (R01777, EC 2.3.1.46). Catalysed by homoserine O-succinyltransferase/O-acetyltransferase: metA (FD428_20225).
(5) O-Succinyl-L-homoserine => L-Cystathionine. O-Succinyl-L-homoserine + L-Cysteine <=> L-Cystathionine + Succinate (R03260, EC 2.5.1.48). Catalysed by cystathionine gamma-synthase: metB (FD428_20600).
(6) From the product of step 3: L-Homoserine => O-Phospho-L-homoserine. ATP + L-Homoserine <=> ADP + O-Phospho-L-homoserine (R01771, EC 2.7.1.39). Catalysed by homoserine kinase: thrB (FD428_18225).
(7) O-Phospho-L-homoserine => L-Cystathionine. Reaction R13363.
(8) L-Cystathionine => L-Homocysteine. L-Cystathionine + H2O <=> L-Homocysteine + Ammonia + Pyruvate (R01286, EC 4.4.1.13). Catalysed by cysteine-S-conjugate beta-lyase: metC (FD428_03415); cysteine-S-conjugate beta-lyase: FD428_02810, FD428_11580.
(9) L-Homocysteine => L-Methionine. 5-Methyltetrahydrofolate + L-Homocysteine <=> Tetrahydrofolate + L-Methionine (R00946, EC 2.1.1.13). Catalysed by 5-methyltetrahydrofolate--homocysteine methyltransferase: metH (FD428_20200). Alternatively: 5-Methyltetrahydropteroyltri-L-glutamate + L-Homocysteine <=> Tetrahydropteroyltri-L-glutamate + L-Methionine (R04405, EC 2.1.1.14). Catalysed by 5-methyltetrahydropteroyltriglutamate--homocysteine methyltransferase: FD428_17050.

Methionine salvage pathway (module M00034, complete in this genome):
(1) L-Methionine => S-Adenosyl-L-methionine. Orthophosphate + Diphosphate + S-Adenosyl-L-methionine <=> ATP + L-Methionine + H2O (R00177, EC 2.5.1.6). Catalysed by S-adenosylmethionine synthetase: metK (FD428_03740).
(2) S-Adenosyl-L-methionine => S-Adenosylmethioninamine. S-Adenosyl-L-methionine + H+ <=> S-Adenosylmethioninamine + CO2 (R00178, EC 4.1.1.50). Catalysed by S-adenosylmethionine decarboxylase: speD (FD428_17640).
(3) S-Adenosylmethioninamine => 5'-Methylthioadenosine. S-Adenosylmethioninamine + Putrescine <=> 5'-Methylthioadenosine + Spermidine (R01920, EC 2.5.1.16). Catalysed by spermidine synthase: speE (FD428_17635).
(4) 5'-Methylthioadenosine => 5-Methylthio-D-ribose. 5'-Methylthioadenosine + H2O <=> Adenine + 5-Methylthio-D-ribose (R01401, EC 3.2.2.9). Catalysed by adenosylhomocysteine nucleosidase: mtnN (FD428_17455).
(5) 5-Methylthio-D-ribose => S-Methyl-5-thio-D-ribose 1-phosphate. Reaction R04143.
- Alternative to steps 4-5: 5'-Methylthioadenosine => S-Methyl-5-thio-D-ribose 1-phosphate. 5'-Methylthioadenosine + Orthophosphate <=> Adenine + S-Methyl-5-thio-D-ribose 1-phosphate (R01402, EC 2.4.2.28). Catalysed by purine-nucleoside/S-methyl-5'-thioadenosine phosphorylase / adenosine deaminase: pgeF (FD428_05595).
(6) S-Methyl-5-thio-D-ribose 1-phosphate <=> S-Methyl-5-thio-D-ribulose 1-phosphate (R04420, EC 5.3.1.23). Catalysed by methylthioribose-1-phosphate isomerase: mtnA (FD428_05240).
(7) S-Methyl-5-thio-D-ribulose 1-phosphate => 2,3-Diketo-5-methylthiopentyl-1-phosphate. Reaction R07392.
(8) 2,3-Diketo-5-methylthiopentyl-1-phosphate => 2-Hydroxy-3-keto-5-methylthiopentenyl-1-phosphate. Reaction R07393.
(9) 2-Hydroxy-3-keto-5-methylthiopentenyl-1-phosphate => 1,2-Dihydroxy-5-(methylthio)pent-1-en-3-one. Reaction R07394.
- Alternative to steps 8-9: 2,3-Diketo-5-methylthiopentyl-1-phosphate => 1,2-Dihydroxy-5-(methylthio)pent-1-en-3-one. 2,3-Diketo-5-methylthiopentyl-1-phosphate + H2O <=> 1,2-Dihydroxy-5-(methylthio)pent-1-en-3-one + Orthophosphate (R07395, EC 3.1.3.77). Catalysed by enolase-phosphatase E1: mtnC (FD428_05250).
(10) 1,2-Dihydroxy-5-(methylthio)pent-1-en-3-one => 4-Methylthio-2-oxobutanoic acid. Reaction R07364.
(11) 4-Methylthio-2-oxobutanoic acid => L-Methionine. 4-Methylthio-2-oxobutanoic acid + L-Glutamate <=> L-Methionine + 2-Oxoglutarate (R07396, EC 2.6.1.57). Catalysed by aromatic-amino-acid transaminase: FD428_20015.

Further reactions:
- S-Adenosyl-L-homocysteine => S-Ribosyl-L-homocysteine. S-Adenosyl-L-homocysteine + H2O <=> S-Ribosyl-L-homocysteine + Adenine (R00194, EC 3.2.2.9). Catalysed by adenosylhomocysteine nucleosidase: mtnN.
- S-Adenosyl-L-methionine => S-Adenosyl-L-homocysteine. S-Adenosyl-L-methionine + DNA cytosine <=> S-Adenosyl-L-homocysteine + 5-Methylcytosine in DNA (R04858, EC 2.1.1.37). Catalysed by DNA (cytosine-5)-methyltransferase 1: FD428_08690, FD428_09855, dcm (FD428_18630).
- L-Serine <=> O-Acetyl-L-serine. L-Serine + Acetyl-CoA <=> O-Acetyl-L-serine + CoA (R00586, EC 2.3.1.30). Catalysed by serine O-acetyltransferase: cysE (FD428_00570).
- L-Methionine => Methanethiol. L-Methionine + H2O <=> Methanethiol + Ammonia + 2-Oxobutanoate (R00654, EC 4.4.1.11). Catalysed by methionine-gamma-lyase: megL (FD428_00905).
- L-Homocysteine => L-Methionine. S-Methyl-L-methionine + L-Homocysteine <=> 2 L-Methionine (R11063, EC 2.1.1.10). Catalysed by homocysteine S-methyltransferase: mmuM (FD428_16525).
- L-Homoserine => O-Acetyl-L-homoserine. Acetyl-CoA + L-Homoserine <=> CoA + O-Acetyl-L-homoserine (R01776, EC 2.3.1.31). Catalysed by homoserine O-succinyltransferase/O-acetyltransferase: metA.
- O-Acetyl-L-homoserine => L-Homocysteine. O-Acetyl-L-homoserine + Thiosulfate + Thioredoxin + H+ <=> L-Homocysteine + Sulfite + Thioredoxin disulfide + Acetate (R02026). Catalysed by cystathionine gamma-synthase: metB.
- O-Acetyl-L-homoserine => L-Cystathionine. O-Acetyl-L-homoserine + L-Cysteine <=> L-Cystathionine + Acetate (R03217, EC 2.5.1.48). Catalysed by cystathionine gamma-synthase: metB.
- O-Succinyl-L-homoserine => 2-Oxobutanoate. O-Succinyl-L-homoserine + H2O <=> 2-Oxobutanoate + Succinate + Ammonia (R00999, EC 2.5.1.48). Catalysed by cystathionine gamma-synthase: metB.
- 2-Oxobutanoate <=> (S)-2-Aminobutanoate. (S)-2-Aminobutanoate + 2-Oxoglutarate <=> 2-Oxobutanoate + L-Glutamate (R10991, EC 2.6.1.42). Catalysed by branched-chain amino acid aminotransferase: ilvE (FD428_21420).
- (S)-2-Aminobutanoate => gamma-L-Glutamyl-L-2-aminobutyrate. ATP + L-Glutamate + (S)-2-Aminobutanoate <=> ADP + Orthophosphate + gamma-L-Glutamyl-L-2-aminobutyrate (R10993, EC 6.3.2.2). Catalysed by glutamate---cysteine ligase: gshA (FD428_04960).
- O-Succinyl-L-homoserine => L-Homocysteine. O-Succinyl-L-homoserine + Hydrogen sulfide <=> L-Homocysteine + Succinate (R01288, EC 2.5.1.48). Catalysed by cystathionine gamma-synthase: metB.
- L-Cysteine <=> Pyruvate. L-Cysteine + H2O <=> Hydrogen sulfide + Pyruvate + Ammonia (R00782, EC 4.4.1.13). Catalysed by cysteine-S-conjugate beta-lyase: metC; cysteine-S-conjugate beta-lyase: FD428_02810, FD428_11580.
- Mercaptopyruvate => Pyruvate. Mercaptopyruvate + Thioredoxin <=> Hydrogen sulfide + Pyruvate + Thioredoxin disulfide (R03105, EC 2.8.1.2). Catalysed by thiosulfate/3-mercaptopyruvate sulfurtransferase: sseA (FD428_05920).
- D-Cysteine => Pyruvate. D-Cysteine + H2O <=> Hydrogen sulfide + Ammonia + Pyruvate (R01874, EC 4.4.1.15). Catalysed by D-cysteine desulfhydrase: dcyD (FD428_08890).
- L-Cystine => Thiocysteine. L-Cystine + H2O <=> Pyruvate + Ammonia + Thiocysteine (R02408, EC 4.4.1.13). Catalysed by cysteine-S-conjugate beta-lyase: metC; cysteine-S-conjugate beta-lyase: FD428_02810, FD428_11580.
- L-Serine => Dehydroalanine. L-Serine <=> Dehydroalanine + H2O (R00590, EC 4.3.1.17). Catalysed by L-serine dehydratase: sdaA (FD428_09465).
- O-Phospho-L-serine <=> 3-Phosphonooxypyruvate. O-Phospho-L-serine + 2-Oxoglutarate <=> 3-Phosphonooxypyruvate + L-Glutamate (R04173, EC 2.6.1.52). Catalysed by phosphoserine aminotransferase: serC (FD428_13490).
- 3-Phosphonooxypyruvate <=> 3-Phospho-D-glycerate. 3-Phospho-D-glycerate + NAD+ <=> 3-Phosphonooxypyruvate + NADH + H+ (R01513, EC 1.1.1.95). Catalysed by D-3-phosphoglycerate dehydrogenase / 2-oxoglutarate reductase: serA (FD428_03910).
- O-Acetyl-L-serine => S-Sulfo-L-cysteine. O-Acetyl-L-serine + Thiosulfate <=> S-Sulfo-L-cysteine + Acetate (R03132, EC 2.5.1.144). Catalysed by S-sulfo-L-cysteine synthase (O-acetyl-L-serine-dependent): cysM (FD428_06410).
- (2R)-3-Sulfolactate <=> 3-Sulfopyruvate. (2R)-3-Sulfolactate + NAD+ <=> 3-Sulfopyruvate + NADH + H+ (R07136, EC 1.1.1.37). Catalysed by malate dehydrogenase: mdh (FD428_02395).

Modules complete in this genome:
- Cysteine biosynthesis, serine => cysteine (M00021)
- Methionine salvage pathway (M00034)
- Methionine biosynthesis, aspartate => homoserine => methionine (M00017)
